One subsystem of EMBL GEMs Streptococcus pyogenes M1 GAS SF370, a genome-scale metabolic model of Streptococcus pyogenes M1 GAS SF370: 3 reactions and 2 genes.
The model file names no subsystems; reactions are grouped by the subsystem or pathway that their identifiers have in BiGG, VMH, KEGG or MetaCyc, so a group may be only a fragment of its pathway.

1. Imidazolonepropionase, EC 3.5.2, 3.5.2.7
   H2O + 4-Imidazolone-5-propanoate -> N-Formimidoyl-L-glutamate  (cytosol)
   Genes: NP_270013.1

2. L methionine S oxide reductase  trdrd, EC 1.8.4.13, 1.8.4.14
   Reduced thioredoxin + L Methionine S oxide -> H2O + L-Methionine + Oxidized thioredoxin  (cytosol)
   Genes: NP_268758.1

3. L methionine S oxide reductase  H2O2
   Hydrogen peroxide + L-Methionine -> H2O + L Methionine S oxide  (cytosol)
   Genes: NP_268758.1

Genes: NP_270013.1, NP_268758.1

Subsystem: Amino acids and related molecules